AGORA 1.03 Stenotrophomonas maltophilia D457: Lysine metabolism
Organism: Stenotrophomonas maltophilia D457
8 reactions and 7 genes.

- N2-Acetyl-L-aminoadipyl-delta-phosphate + Nicotinamide adenine dinucleotide phosphate - reduced -> N2-Acetyl-L-aminoadipate semialdehyde + Nicotinamide adenine dinucleotide phosphate + hydrogenphosphate in the cytosol. Lysine biosynthesis AAA pathway 2/AcetylCoA to Lysine, encoded by g.25005.CDS.3120.
- L-2-Amino-6-oxopimelate -> Water + proton + 2,3,4,5-Tetrahydrodipicolinate in the cytosol. L-2-Amino-6-oxopimelate conversion to 2,3,4,5-Tetrahydrodipicolinate (spontaneous), encoded by unknown gene.
- Water + Succinyl-CoA + 2,3,4,5-Tetrahydrodipicolinate -> Coenzyme A + N-Succinyl-2-L-amino-6-oxoheptanedioate in the cytosol. tetrahydrodipicolinate succinylase (EC 2.3.1.117), encoded by g.25005.CDS.1061 or g.25005.CDS.1061.
- 2-Oxoglutarate + N-Succinyl-LL-2,6-diaminoheptanedioate <-> L-glutamate(1-) + N-Succinyl-2-L-amino-6-oxoheptanedioate in the cytosol. succinyldiaminopimelate transaminase (EC 2.6.1.17), encoded by g.25005.CDS.3350.
- Water + N-Succinyl-LL-2,6-diaminoheptanedioate -> LL-2,6-Diaminoheptanedioate + Succinate in the cytosol. succinyl-diaminopimelate desuccinylase (EC 3.5.1.18), encoded by g.25005.CDS.1739.
- LL-2,6-Diaminoheptanedioate <-> meso-2,6-Diaminoheptanedioate in the cytosol. diaminopimelate epimerase (EC 5.1.1.7), encoded by g.25005.CDS.3115.
- meso-2,6-Diaminoheptanedioate + proton -> carbon dioxide + L-lysinium(1+) in the cytosol. diaminopimelate decarboxylase (EC 4.1.1.20), encoded by g.25005.CDS.1532.
- L-lysinium(1+) <-> (3S)-3,6-Diaminohexanoate in the cytosol. Lysine 2,3-aminomutase (EC 5.4.3.2), encoded by g.25005.CDS.2006.